Glycerophospholipid metabolism in Clostridium formicaceticum ATCC 27076
Subsystem of EMBL GEMs Clostridium formicaceticum ATCC 27076, a genome-scale metabolic model of Clostridium formicaceticum ATCC 27076. It holds 104 reactions and 15 genes.
The model file names no subsystems; reactions are grouped by the subsystem or pathway that their identifiers have in BiGG, VMH, KEGG or MetaCyc, so a group may be only a fragment of its pathway.

1. 2-acyl-glycerophospho-ethanolamine acyltransferase (n-C14:0)
   2-Acyl-sn-glycero-3-phosphoethanolamine (n-C14:0) + ATP + Tetradecanoate (n-C14:0) -> AMP + Phosphatidylethanolamine (ditetradecanoyl, n-C14:0) + Diphosphate  (cytosol)
   Genes: WP_070963488.1

2. 2-acyl-glycerophospho-ethanolamine acyltransferase (n-C14:1)
   2-Acyl-sn-glycero-3-phosphoethanolamine (n-C14:1) + ATP + Tetradecenoate (n-C14:1) -> AMP + Phosphatidylethanolamine (ditetradec-7-enoyl, n-C14:1) + Diphosphate  (cytosol)
   Genes: WP_070963488.1

3. 2-acyl-glycerophospho-ethanolamine acyltransferase (n-C16:0), EC 2.3.1.40
   2-Acyl-sn-glycero-3-phosphoethanolamine (n-C16:0) + ATP + Hexadecanoate (n-C16:0) -> AMP + Phosphatidylethanolamine (dihexadecanoyl, n-C16:0) + Diphosphate  (cytosol)
   Genes: WP_070963488.1

4. 2-acyl-glycerophospho-ethanolamine acyltransferase (n-C18:0), EC 2.3.1.40
   2-Acyl-sn-glycero-3-phosphoethanolamine (n-C18:0) + ATP + Octadecanoate (n-C18:0) -> AMP + Phosphatidylethanolamine (dioctadecanoyl, n-C18:0) + Diphosphate  (cytosol)
   Genes: WP_070963488.1

5. 2-acyl-glycerophospho-ethanolamine acyltransferase (n-C18:1)
   2-Acyl-sn-glycero-3-phosphoethanolamine (n-C18:1) + ATP + Octadecenoate (n-C18:1) -> AMP + Phosphatidylethanolamine (dioctadec-11-enoyl, n-C18:1) + Diphosphate  (cytosol)
   Genes: WP_070963488.1

6. 2-acyl-glycerophospho-glycerol acyltransferase (n-C14:0)
   2-Acyl-sn-glycero-3-phosphoglycerol (n-C14:0) + ATP + Tetradecanoate (n-C14:0) -> AMP + Phosphatidylglycerol (ditetradecanoyl, n-C14:0) + Diphosphate  (cytosol)
   Genes: WP_070963488.1

7. 2-acyl-glycerophospho-glycerol acyltransferase (n-C14:1)
   2-Acyl-sn-glycero-3-phosphoglycerol (n-C14:1) + ATP + Tetradecenoate (n-C14:1) -> AMP + Phosphatidylglycerol (ditetradec-7-enoyl, n-C14:1) + Diphosphate  (cytosol)
   Genes: WP_070963488.1

8. 2-acyl-glycerophospho-glycerol acyltransferase (n-C16:0)
   2-Acyl-sn-glycero-3-phosphoglycerol (n-C16:0) + ATP + Hexadecanoate (n-C16:0) -> AMP + Phosphatidylglycerol (dihexadecanoyl, n-C16:0) + Diphosphate  (cytosol)
   Genes: WP_070963488.1

9. 2-acyl-glycerophospho-glycerol acyltransferase (n-C16:1)
   2-Acyl-sn-glycero-3-phosphoglycerol (n-C16:1) + ATP + Hexadecenoate (n-C16:1) -> AMP + Phosphatidylglycerol (dihexadec-9-enoyl, n-C16:1) + Diphosphate  (cytosol)
   Genes: WP_070963488.1

10. 2-acyl-glycerophospho-glycerol acyltransferase (n-C18:0)
   2-Acyl-sn-glycero-3-phosphoglycerol (n-C18:0) + ATP + Octadecanoate (n-C18:0) -> AMP + Phosphatidylglycerol (dioctadecanoyl, n-C18:0) + Diphosphate  (cytosol)
   Genes: WP_070963488.1

11. 2-acyl-glycerophospho-glycerol acyltransferase (n-C18:1)
   2-Acyl-sn-glycero-3-phosphoglycerol (n-C18:1) + ATP + Octadecenoate (n-C18:1) -> AMP + Phosphatidylglycerol (dioctadec-11-enoyl, n-C18:1) + Diphosphate  (cytosol)
   Genes: WP_070963488.1

12. Aldose reductase (acetol)
   Acetol + H+ + NADH -> (R)-Propane-1,2-diol + NAD+  (cytosol)
   Genes: WP_070967022.1

13. Diacylglycerol kinase (n-C12:0)
   1,2-Diacyl-sn-glycerol (didodecanoyl, n-C12:0) + ATP -> ADP + H+ + 1,2-didodecanoyl-sn-glycerol 3-phosphate  (cytosol)
   Genes: WP_070968558.1 or WP_070971237.1

14. CDP-diacylglycerol synthetase (n-C12:0), EC 2.7.7.41
   CTP + H+ + 1,2-didodecanoyl-sn-glycerol 3-phosphate -> CDP-1,2-didodecanoylglycerol + Diphosphate  (cytosol)
   Genes: WP_070970436.1 or WP_081562052.1

15. Phosphatidylglycerol synthase (n-C12:0), EC 2.7.8.5
   CDP-1,2-didodecanoylglycerol + Glycerol 3-phosphate -> CMP + H+ + Phosphatidylglycerophosphate (didodecanoyl, n-C12:0)  (cytosol)
   Genes: WP_070970380.1

16. Phosphatidylserine syntase (n-C12:0), EC 2.7.8.8
   CDP-1,2-didodecanoylglycerol + L-Serine -> CMP + H+ + Phosphatidylserine (didodecanoyl, n-C12:0)  (cytosol)
   Genes: WP_070973480.1

17. Phosphatidylserine decarboxylase (n-C12:0), EC 4.1.1.65
   H+ + Phosphatidylserine (didodecanoyl, n-C12:0) -> CO2 + Phosphatidylethanolamine (didodecanoyl, n-C12:0)  (cytosol)
   Genes: WP_070972908.1

18. Diacylglycerol kinase (n-C14:0)
   1,2-Diacyl-sn-glycerol (ditetradecanoyl, n-C14:0) + ATP -> ADP + H+ + 1,2-ditetradecanoyl-sn-glycerol 3-phosphate  (cytosol)
   Genes: WP_070968558.1 or WP_070971237.1

19. CDP-diacylglycerol synthetase (n-C14:0), EC 2.7.7.41
   CTP + H+ + 1,2-ditetradecanoyl-sn-glycerol 3-phosphate -> CDP-1,2-ditetradecanoylglycerol + Diphosphate  (cytosol)
   Genes: WP_070970436.1 or WP_081562052.1

20. Phosphatidylglycerol synthase (n-C14:0)
   CDP-1,2-ditetradecanoylglycerol + Glycerol 3-phosphate -> CMP + H+ + Phosphatidylglycerophosphate (ditetradecanoyl, n-C14:0)  (cytosol)
   Genes: WP_070970380.1

21. Phosphatidylserine syntase (n-C14:0)
   CDP-1,2-ditetradecanoylglycerol + L-Serine -> CMP + H+ + Phosphatidylserine (ditetradecanoyl, n-C14:0)  (cytosol)
   Genes: WP_070973480.1

22. Phosphatidylserine decarboxylase (n-C14:0)
   H+ + Phosphatidylserine (ditetradecanoyl, n-C14:0) -> CO2 + Phosphatidylethanolamine (ditetradecanoyl, n-C14:0)  (cytosol)
   Genes: WP_070972908.1

23. Diacylglycerol kinase (n-C16:0), EC 2.7.1.107
   1,2-Diacyl-sn-glycerol (dihexadecanoyl, n-C16:0) + ATP -> ADP + H+ + 1,2-dihexadecanoyl-sn-glycerol 3-phosphate  (cytosol)
   Genes: WP_070968558.1 or WP_070971237.1

24. CDP-diacylglycerol synthetase (n-C16:0), EC 2.7.7.41
   CTP + H+ + 1,2-dihexadecanoyl-sn-glycerol 3-phosphate -> CDP-1,2-dihexadecanoylglycerol + Diphosphate  (cytosol)
   Genes: WP_070970436.1 or WP_081562052.1

25. Phosphatidylglycerol synthase (n-C16:0), EC 2.7.8.5
   CDP-1,2-dihexadecanoylglycerol + Glycerol 3-phosphate -> CMP + H+ + Phosphatidylglycerophosphate (dihexadecanoyl, n-C16:0)  (cytosol)
   Genes: WP_070970380.1

26. Phosphatidylserine syntase (n-C16:0), EC 2.7.8.8
   CDP-1,2-dihexadecanoylglycerol + L-Serine -> CMP + H+ + Phosphatidylserine (dihexadecanoyl, n-C16:0)  (cytosol)
   Genes: WP_070973480.1

27. Phosphatidylserine decarboxylase (n-C16:0), EC 4.1.1.65
   H+ + Phosphatidylserine (dihexadecanoyl, n-C16:0) -> CO2 + Phosphatidylethanolamine (dihexadecanoyl, n-C16:0)  (cytosol)
   Genes: WP_070972908.1

28. Diacylglycerol kinase (n-C16:1)
   1,2-Diacyl-sn-glycerol (dihexadec-9-enoyl, n-C16:1) + ATP -> ADP + H+ + 1,2-dihexadec-9-enoyl-sn-glycerol 3-phosphate  (cytosol)
   Genes: WP_070968558.1 or WP_070971237.1

29. CDP-diacylglycerol synthetase (n-C16:1), EC 2.7.7.41
   CTP + H+ + 1,2-dihexadec-9-enoyl-sn-glycerol 3-phosphate -> CDP-1,2-dihexadec-9-enoylglycerol + Diphosphate  (cytosol)
   Genes: WP_070970436.1 or WP_081562052.1

30. Phosphatidylglycerol synthase (n-C16:1), EC 2.7.8.5
   CDP-1,2-dihexadec-9-enoylglycerol + Glycerol 3-phosphate -> CMP + H+ + Phosphatidylglycerophosphate (dihexadec-9-enoyl, n-C16:1)  (cytosol)
   Genes: WP_070970380.1

31. Phosphatidylserine syntase (n-C16:1), EC 2.7.8.8
   CDP-1,2-dihexadec-9-enoylglycerol + L-Serine -> CMP + H+ + Phosphatidylserine (dihexadec-9-enoyl, n-C16:1)  (cytosol)
   Genes: WP_070973480.1

32. Phosphatidylserine decarboxylase (n-C16:1), EC 4.1.1.65
   H+ + Phosphatidylserine (dihexadec-9-enoyl, n-C16:1) -> CO2 + Phosphatidylethanolamine (dihexadec-9enoyl, n-C16:1)  (cytosol)
   Genes: WP_070972908.1

33. Diacylglycerol kinase (n-C18:0)
   1,2-Diacyl-sn-glycerol (dioctadecanoyl, n-C18:0) + ATP -> ADP + H+ + 1,2-dioctadecanoyl-sn-glycerol 3-phosphate  (cytosol)
   Genes: WP_070968558.1 or WP_070971237.1

34. CDP-diacylglycerol synthetase (n-C18:0), EC 2.7.7.41
   CTP + H+ + 1,2-dioctadecanoyl-sn-glycerol 3-phosphate -> CDP-1,2-dioctadecanoylglycerol + Diphosphate  (cytosol)
   Genes: WP_070970436.1 or WP_081562052.1

35. Phosphatidylglycerol synthase (n-C18:0), EC 2.7.8.5
   CDP-1,2-dioctadecanoylglycerol + Glycerol 3-phosphate -> CMP + H+ + Phosphatidylglycerophosphate (dioctadecanoyl, n-C18:0)  (cytosol)
   Genes: WP_070970380.1

36. Phosphatidylserine syntase (n-C18:0), EC 2.7.8.8
   CDP-1,2-dioctadecanoylglycerol + L-Serine -> CMP + H+ + Phosphatidylserine (dioctadecanoyl, n-C18:0)  (cytosol)
   Genes: WP_070973480.1

37. Phosphatidylserine decarboxylase (n-C18:0), EC 4.1.1.65
   H+ + Phosphatidylserine (dioctadecanoyl, n-C18:0) -> CO2 + Phosphatidylethanolamine (dioctadecanoyl, n-C18:0)  (cytosol)
   Genes: WP_070972908.1

38. Diacylglycerol kinase (n-C18:1)
   1,2-Diacyl-sn-glycerol (dioctadec-11-enoyl, n-C18:1) + ATP -> ADP + H+ + 1,2-dioctadec-11-enoyl-sn-glycerol 3-phosphate  (cytosol)
   Genes: WP_070968558.1 or WP_070971237.1

39. CDP-diacylglycerol synthetase (n-C18:1), EC 2.7.7.41
   CTP + H+ + 1,2-dioctadec-11-enoyl-sn-glycerol 3-phosphate -> CDP-1,2-dioctadec-11-enoylglycerol + Diphosphate  (cytosol)
   Genes: WP_070970436.1 or WP_081562052.1

40. Phosphatidylglycerol synthase (n-C18:1), EC 2.7.8.5
   CDP-1,2-dioctadec-11-enoylglycerol + Glycerol 3-phosphate -> CMP + H+ + Phosphatidylglycerophosphate (dioctadec-11-enoyl, n-C18:1)  (cytosol)
   Genes: WP_070970380.1

41. Phosphatidylserine syntase (n-C18:1), EC 2.7.8.8
   CDP-1,2-dioctadec-11-enoylglycerol + L-Serine -> CMP + H+ + Phosphatidylserine (dioctadec-11-enoyl, n-C18:1)  (cytosol)
   Genes: WP_070973480.1

42. Phosphatidylserine decarboxylase (n-C18:1), EC 4.1.1.65
   H+ + Phosphatidylserine (dioctadec-11-enoyl, n-C18:1) -> CO2 + Phosphatidylethanolamine (dioctadec-11-enoyl, n-C18:1)  (cytosol)
   Genes: WP_070972908.1

43. Lysophospholipase L2 (2-acylglycerophosphoglycerol, n-C12:0)
   2-Acyl-sn-glycero-3-phosphoglycerol (n-C12:0) + H2O -> Dodecanoate (n-C12:0) + Glycerophosphoglycerol + H+  (cytosol)

44. 2-acyl-glycerophospho-ethanolamine acyltransferase (n-C12:0)
   2-Acyl-sn-glycero-3-phosphoethanolamine (n-C12:0) + ATP + Dodecanoate (n-C12:0) -> AMP + Phosphatidylethanolamine (didodecanoyl, n-C12:0) + Diphosphate  (cytosol)
   Genes: WP_070963488.1

45. 2-acyl-glycerophospho-glycerol acyltransferase (n-C12:0)
   2-Acyl-sn-glycero-3-phosphoglycerol (n-C12:0) + ATP + Dodecanoate (n-C12:0) -> AMP + Phosphatidylglycerol (didodecanoyl, n-C12:0) + Diphosphate  (cytosol)
   Genes: WP_070963488.1

46. Glycerophosphodiester phosphodiesterase (Glycerophosphoglycerol), EC 3.1.4.46
   Glycerophosphoglycerol + H2O -> Glycerol + Glycerol 3-phosphate + H+  (cytosol)

47. Glycerol-3-phosphate acyltransferase (C12:0), EC 2.3.1.15
   Dodecanoyl-ACP (n-C12:0ACP) + Glycerol 3-phosphate -> 1-dodecanoyl-sn-glycerol 3-phosphate + Acyl carrier protein  (cytosol)
   Genes: WP_070970644.1

48. 1-tetradecanoyl-sn-glycerol 3-phosphate O-acyltransferase (n-C12:0), EC 2.3.1.51
   1-dodecanoyl-sn-glycerol 3-phosphate + Dodecanoyl-ACP (n-C12:0ACP) -> Acyl carrier protein + 1,2-didodecanoyl-sn-glycerol 3-phosphate  (cytosol)
   Genes: WP_070967573.1 or WP_070968879.1

49. Glycerol-3-phosphate acyltransferase (C14:0), EC 2.3.1.15
   Glycerol 3-phosphate + Myristoyl-ACP (n-C14:0ACP) -> 1-tetradecanoyl-sn-glycerol 3-phosphate + Acyl carrier protein  (cytosol)
   Genes: WP_070970644.1

50. 1-tetradecanoyl-sn-glycerol 3-phosphate O-acyltransferase (n-C14:0), EC 2.3.1.51
   1-tetradecanoyl-sn-glycerol 3-phosphate + Myristoyl-ACP (n-C14:0ACP) -> Acyl carrier protein + 1,2-ditetradecanoyl-sn-glycerol 3-phosphate  (cytosol)
   Genes: WP_070967573.1 or WP_070968879.1

51. Glycerol-3-phosphate acyltransferase (C16:0), EC 2.3.1.15
   Glycerol 3-phosphate + Palmitoyl-ACP (n-C16:0ACP) -> 1-hexadecanoyl-sn-glycerol 3-phosphate + Acyl carrier protein  (cytosol)
   Genes: WP_070970644.1 or WP_070973362.1

52. 1-hexadecanoyl-sn-glycerol 3-phosphate O-acyltransferase (n-C16:0), EC 2.3.1.51
   1-hexadecanoyl-sn-glycerol 3-phosphate + Palmitoyl-ACP (n-C16:0ACP) -> Acyl carrier protein + 1,2-dihexadecanoyl-sn-glycerol 3-phosphate  (cytosol)
   Genes: WP_070967573.1 or WP_070968879.1

53. Glycerol-3-phosphate acyltransferase (C16:1), EC 2.3.1.15
   Glycerol 3-phosphate + Cis-hexadec-9-enoyl-[acyl-carrier protein] (n-C16:1) -> 1-hexadec-9-enoyl-sn-glycerol 3-phosphate + Acyl carrier protein  (cytosol)
   Genes: WP_070970644.1 or WP_070973362.1

54. 1-hexadec-7-enoyl-sn-glycerol 3-phosphate O-acyltransferase (n-C16:1), EC 2.3.1.51
   1-hexadec-9-enoyl-sn-glycerol 3-phosphate + Cis-hexadec-9-enoyl-[acyl-carrier protein] (n-C16:1) -> Acyl carrier protein + 1,2-dihexadec-9-enoyl-sn-glycerol 3-phosphate  (cytosol)
   Genes: WP_070967573.1 or WP_070968879.1

55. Glycerol-3-phosphate acyltransferase (C18:0), EC 2.3.1.15
   Glycerol 3-phosphate + Octadecanoyl-ACP (n-C18:0ACP) -> 1-octadecanoyl-sn-glycerol 3-phosphate + Acyl carrier protein  (cytosol)
   Genes: WP_070970644.1 or WP_070973362.1

56. 1-octadecanoyl-sn-glycerol 3-phosphate O-acyltransferase (n-C18:0), EC 2.3.1.51
   1-octadecanoyl-sn-glycerol 3-phosphate + Octadecanoyl-ACP (n-C18:0ACP) -> Acyl carrier protein + 1,2-dioctadecanoyl-sn-glycerol 3-phosphate  (cytosol)
   Genes: WP_070967573.1 or WP_070968879.1

57. Glycerol-3-phosphate acyltransferase (C18:1), EC 2.3.1.15
   Glycerol 3-phosphate + Cis-octadec-11-enoyl-[acyl-carrier protein] (n-C18:1) -> 1-octadec-11-enoyl-sn-glycerol 3-phosphate + Acyl carrier protein  (cytosol)
   Genes: WP_070970644.1 or WP_070973362.1

58. 1-octadec-7-enoyl-sn-glycerol 3-phosphate O-acyltransferase (n-C18:1), EC 2.3.1.51
   1-octadec-11-enoyl-sn-glycerol 3-phosphate + Cis-octadec-11-enoyl-[acyl-carrier protein] (n-C18:1) -> Acyl carrier protein + 1,2-dioctadec-11-enoyl-sn-glycerol 3-phosphate  (cytosol)
   Genes: WP_070967573.1 or WP_070968879.1

59. Glycerol-3-phosphate dehydrogenase (NAD), EC 1.1.1.94
   Glycerol 3-phosphate + NAD+ <-> Dihydroxyacetone phosphate + H+ + NADH  (cytosol)
   Genes: WP_070966717.1 or WP_070970822.1

60. Phosphatidate phosphatase (periplasmic, n-C12:0)
   H2O + 1,2-didodecanoyl-sn-glycerol 3-phosphate -> 1,2-Diacyl-sn-glycerol (didodecanoyl, n-C12:0) + Phosphate  (periplasm)

61. Phosphatidate phosphatase (periplasmic, n-C16:0), EC 3.1.3.4
   H2O + 1,2-dihexadecanoyl-sn-glycerol 3-phosphate -> 1,2-Diacyl-sn-glycerol (dihexadecanoyl, n-C16:0) + Phosphate  (periplasm)

62. Phosphatidylglycerol phosphate phosphatase (periplasm, n-C14:0), EC 3.1.3.27
   H2O + Phosphatidylglycerophosphate (didodecanoyl, n-C12:0) -> Phosphatidylglycerol (didodecanoyl, n-C12:0) + Phosphate  (periplasm)

63. Phospholipase A1 (phosphatidylglycerol, n-C12:0) (periplasm)
   H2O + Phosphatidylglycerol (didodecanoyl, n-C12:0) -> 2-Acyl-sn-glycero-3-phosphoglycerol (n-C12:0) + Dodecanoate (n-C12:0) + H+  (periplasm)

64. Phosphatidylglycerol phosphate phosphatase (periplasm, n-C14:0)
   H2O + Phosphatidylglycerophosphate (ditetradecanoyl, n-C14:0) -> Phosphatidylglycerol (ditetradecanoyl, n-C14:0) + Phosphate  (periplasm)

65. Cardiolipin synthase (periplasmic, n-C14:0)
   2 Phosphatidylglycerol (ditetradecanoyl, n-C14:0) <-> Cardiolipin (tetratetradecanoyl, n-C14:0) + Glycerol  (periplasm)

66. Cardiolipin hydrolase (periplasm, n-C14:0)
   Cardiolipin (tetratetradecanoyl, n-C14:0) + H2O -> H+ + 1,2-ditetradecanoyl-sn-glycerol 3-phosphate + Phosphatidylglycerol (ditetradecanoyl, n-C14:0)  (periplasm)

67. Phosphatidate phosphatase (periplasmic, n-C14:0)
   H2O + 1,2-ditetradecanoyl-sn-glycerol 3-phosphate -> 1,2-Diacyl-sn-glycerol (ditetradecanoyl, n-C14:0) + Phosphate  (periplasm)

68. Phospholipase A1 (phosphatidylglycerol, n-C14:0) (periplasm)
   H2O + Phosphatidylglycerol (ditetradecanoyl, n-C14:0) -> 2-Acyl-sn-glycero-3-phosphoglycerol (n-C14:0) + H+ + Tetradecanoate (n-C14:0)  (periplasm)

69. Cardiolipin synthase (periplasmic, n-C16:1)
   2 Phosphatidylglycerol (dihexadec-9-enoyl, n-C16:1) <-> Cardiolipin (tetrahexadec-9-enoyl, n-C16:1) + Glycerol  (periplasm)

70. Cardiolipin hydrolase (periplasm, n-C16:1)
   Cardiolipin (tetrahexadec-9-enoyl, n-C16:1) + H2O -> H+ + 1,2-dihexadec-9-enoyl-sn-glycerol 3-phosphate + Phosphatidylglycerol (dihexadec-9-enoyl, n-C16:1)  (periplasm)

71. Phosphatidate phosphatase (periplasmic, n-C16:1)
   H2O + 1,2-dihexadec-9-enoyl-sn-glycerol 3-phosphate -> 1,2-Diacyl-sn-glycerol (dihexadec-9-enoyl, n-C16:1) + Phosphate  (periplasm)

72. Phospholipase A1 (phosphatidylglycerol, n-C16:1) (periplasm)
   H2O + Phosphatidylglycerol (dihexadec-9-enoyl, n-C16:1) -> 2-Acyl-sn-glycero-3-phosphoglycerol (n-C16:1) + H+ + Hexadecenoate (n-C16:1)  (periplasm)

73. Cardiolipin synthase (periplasmic, n-C18:0)
   2 Phosphatidylglycerol (dioctadecanoyl, n-C18:0) <-> Cardiolipin (tetraoctadecanoyl, n-C18:0) + Glycerol  (periplasm)

74. Cardiolipin hydrolase (periplasm, n-C18:0)
   Cardiolipin (tetraoctadecanoyl, n-C18:0) + H2O -> H+ + 1,2-dioctadecanoyl-sn-glycerol 3-phosphate + Phosphatidylglycerol (dioctadecanoyl, n-C18:0)  (periplasm)

75. Phosphatidate phosphatase (periplasmic, n-C18:0)
   H2O + 1,2-dioctadecanoyl-sn-glycerol 3-phosphate -> 1,2-Diacyl-sn-glycerol (dioctadecanoyl, n-C18:0) + Phosphate  (periplasm)

76. Phospholipase A1 (phosphatidylglycerol, n-C18:0) (periplasm)
   H2O + Phosphatidylglycerol (dioctadecanoyl, n-C18:0) -> 2-Acyl-sn-glycero-3-phosphoglycerol (n-C18:0) + H+ + Octadecanoate (n-C18:0)  (periplasm)

77. Cardiolipin synthase (periplasmic, n-C18:1)
   2 Phosphatidylglycerol (dioctadec-11-enoyl, n-C18:1) <-> Cardiolipin (tetraoctadec-11-enoyl, n-C18:1) + Glycerol  (periplasm)

78. Cardiolipin hydrolase (periplasm, n-C18:1)
   Cardiolipin (tetraoctadec-11-enoyl, n-C18:1) + H2O -> H+ + 1,2-dioctadec-11-enoyl-sn-glycerol 3-phosphate + Phosphatidylglycerol (dioctadec-11-enoyl, n-C18:1)  (periplasm)

79. Phosphatidate phosphatase (periplasmic, n-C18:1)
   H2O + 1,2-dioctadec-11-enoyl-sn-glycerol 3-phosphate -> 1,2-Diacyl-sn-glycerol (dioctadec-11-enoyl, n-C18:1) + Phosphate  (periplasm)

80. Phospholipase A1 (phosphatidylglycerol, n-C18:1) (periplasm)
   H2O + Phosphatidylglycerol (dioctadec-11-enoyl, n-C18:1) -> 2-Acyl-sn-glycero-3-phosphoglycerol (n-C18:1) + H+ + Octadecenoate (n-C18:1)  (periplasm)

81. Phosphatidylglycerol phosphate phosphatase (periplasm, n-C16:0), EC 3.1.3.27
   H2O + Phosphatidylglycerophosphate (dihexadecanoyl, n-C16:0) -> Phosphatidylglycerol (dihexadecanoyl, n-C16:0) + Phosphate  (periplasm)

82. Phospholipase A1 (phosphatidylglycerol, n-C16:0) (periplasm)
   H2O + Phosphatidylglycerol (dihexadecanoyl, n-C16:0) -> 2-Acyl-sn-glycero-3-phosphoglycerol (n-C16:0) + H+ + Hexadecanoate (n-C16:0)  (periplasm)

83. Phospholipase A2 (phosphatidylglycerol, n-C16:0) (periplasm)
   H2O + Phosphatidylglycerol (dihexadecanoyl, n-C16:0) -> 1-Acyl-sn-glycero-3-phosphoglycerol (n-C16:0) + H+ + Hexadecanoate (n-C16:0)  (periplasm)

84. Lysophospholipase L1 (2-acylglycerophosphoglycerol, n-C16:0) (periplasm)
   1-Acyl-sn-glycero-3-phosphoglycerol (n-C16:0) + H2O -> Glycerophosphoglycerol + H+ + Hexadecanoate (n-C16:0)  (periplasm)

85. Phosphatidylglycerol phosphate phosphatase (periplasm, n-C16:1), EC 3.1.3.27
   H2O + Phosphatidylglycerophosphate (dihexadec-9-enoyl, n-C16:1) -> Phosphatidylglycerol (dihexadec-9-enoyl, n-C16:1) + Phosphate  (periplasm)

86. Phosphatidylglycerol phosphate phosphatase (periplasm, n-C18:0), EC 3.1.3.27
   H2O + Phosphatidylglycerophosphate (dioctadecanoyl, n-C18:0) -> Phosphatidylglycerol (dioctadecanoyl, n-C18:0) + Phosphate  (periplasm)

87. Phosphatidylglycerol phosphate phosphatase (periplasm, n-C18:1), EC 3.1.3.27
   H2O + Phosphatidylglycerophosphate (dioctadec-11-enoyl, n-C18:1) -> Phosphatidylglycerol (dioctadec-11-enoyl, n-C18:1) + Phosphate  (periplasm)

88. Phospholipase A1 (phosphatidylethanolamine, n-C12:0) (periplasm)
   H2O + Phosphatidylethanolamine (didodecanoyl, n-C12:0) -> 2-Acyl-sn-glycero-3-phosphoethanolamine (n-C12:0) + Dodecanoate (n-C12:0) + H+  (periplasm)

89. Phospholipase A1 (phosphatidylethanolamine, n-C14:0) (periplasm)
   H2O + Phosphatidylethanolamine (ditetradecanoyl, n-C14:0) -> 2-Acyl-sn-glycero-3-phosphoethanolamine (n-C14:0) + H+ + Tetradecanoate (n-C14:0)  (periplasm)

90. Phospholipase A1 (phosphatidylethanolamine, n-C14:1) (periplasm)
   H2O + Phosphatidylethanolamine (ditetradec-7-enoyl, n-C14:1) -> 2-Acyl-sn-glycero-3-phosphoethanolamine (n-C14:1) + H+ + Tetradecenoate (n-C14:1)  (periplasm)

91. Phospholipase A1 (phosphatidylethanolamine, n-C18:1) (periplasm)
   H2O + Phosphatidylethanolamine (dioctadec-11-enoyl, n-C18:1) -> 2-Acyl-sn-glycero-3-phosphoethanolamine (n-C18:1) + H+ + Octadecenoate (n-C18:1)  (periplasm)

92. Phospholipase A1 (phosphatidylglycerol, n-C14:1) (periplasm)
   H2O + Phosphatidylglycerol (ditetradec-7-enoyl, n-C14:1) -> 2-Acyl-sn-glycero-3-phosphoglycerol (n-C14:1) + H+ + Tetradecenoate (n-C14:1)  (periplasm)

93. Phospholipase A2 (phosphatidylethanolamine, n-C12:0) (periplasm)
   H2O + Phosphatidylethanolamine (didodecanoyl, n-C12:0) -> 1-Acyl-sn-glycero-3-phosphoethanolamine (n-C12:0) + Dodecanoate (n-C12:0) + H+  (periplasm)

94. Lysophospholipase L1 (2-acylglycerophosphoethanolamine, n-C12:0) (periplasm)
   1-Acyl-sn-glycero-3-phosphoethanolamine (n-C12:0) + H2O -> Dodecanoate (n-C12:0) + Sn-Glycero-3-phosphoethanolamine + H+  (periplasm)

95. Phospholipase A2 (phosphatidylethanolamine, n-C14:0) (periplasm)
   H2O + Phosphatidylethanolamine (ditetradecanoyl, n-C14:0) -> 1-Acyl-sn-glycero-3-phosphoethanolamine (n-C14:0) + H+ + Tetradecanoate (n-C14:0)  (periplasm)

96. Lysophospholipase L1 (2-acylglycerophosphoethanolamine, n-C14:0) (periplasm)
   1-Acyl-sn-glycero-3-phosphoethanolamine (n-C14:0) + H2O -> Sn-Glycero-3-phosphoethanolamine + H+ + Tetradecanoate (n-C14:0)  (periplasm)

97. Phospholipase A2 (phosphatidylethanolamine, n-C16:0) (periplasm)
   H2O + Phosphatidylethanolamine (dihexadecanoyl, n-C16:0) -> 1-Acyl-sn-glycero-3-phosphoethanolamine (n-C16:0) + H+ + Hexadecanoate (n-C16:0)  (periplasm)

98. Lysophospholipase L1 (2-acylglycerophosphoethanolamine, n-C16:0) (periplasm)
   1-Acyl-sn-glycero-3-phosphoethanolamine (n-C16:0) + H2O -> Sn-Glycero-3-phosphoethanolamine + H+ + Hexadecanoate (n-C16:0)  (periplasm)

99. Phospholipase A2 (phosphatidylethanolamine, n-C16:1) (periplasm)
   H2O + Phosphatidylethanolamine (dihexadec-9enoyl, n-C16:1) -> 1-Acyl-sn-glycero-3-phosphoethanolamine (n-C16:1) + H+ + Hexadecenoate (n-C16:1)  (periplasm)

100. Lysophospholipase L1 (2-acylglycerophosphoethanolamine, n-C16:1) (periplasm)
   1-Acyl-sn-glycero-3-phosphoethanolamine (n-C16:1) + H2O -> Sn-Glycero-3-phosphoethanolamine + H+ + Hexadecenoate (n-C16:1)  (periplasm)

101. Phospholipase A2 (phosphatidylethanolamine, n-C18:0) (periplasm)
   H2O + Phosphatidylethanolamine (dioctadecanoyl, n-C18:0) -> 1-Acyl-sn-glycero-3-phosphoethanolamine (n-C18:0) + H+ + Octadecanoate (n-C18:0)  (periplasm)

102. Lysophospholipase L1 (2-acylglycerophosphoethanolamine, n-C18:0) (periplasm)
   1-Acyl-sn-glycero-3-phosphoethanolamine (n-C18:0) + H2O -> Sn-Glycero-3-phosphoethanolamine + H+ + Octadecanoate (n-C18:0)  (periplasm)

103. Phospholipase A2 (phosphatidylethanolamine, n-C18:1) (periplasm)
   H2O + Phosphatidylethanolamine (dioctadec-11-enoyl, n-C18:1) -> 1-Acyl-sn-glycero-3-phosphoethanolamine (n-C18:1) + H+ + Octadecenoate (n-C18:1)  (periplasm)

104. Lysophospholipase L1 (2-acylglycerophosphoethanolamine, n-C18:1) (periplasm)
   1-Acyl-sn-glycero-3-phosphoethanolamine (n-C18:1) + H2O -> Sn-Glycero-3-phosphoethanolamine + H+ + Octadecenoate (n-C18:1)  (periplasm)